AGORA2 Bacteroides sp 9 1 42FAA: Pyrimidine synthesis
Organism: Bacteroides sp 9 1 42FAA
22 reactions and 17 genes.

- 2 ATP + L-glutamine + Water + Bicarbonate => 2 ADP + Carbamoyl phosphate + L-glutamate + 2 proton + hydrogenphosphate in the cytosol. Carbamoyl-Phosphate Synthase (Glutamine-Hydrolysing) (EC 6.3.5.5), encoded by 457395.6.276_1.peg or 457395.6.277_4.peg or 457395.6.4576_1.peg.
- L-aspartate + Carbamoyl phosphate => N-Carbamoyl-L-aspartate + proton + hydrogenphosphate in the cytosol. aspartate carbamoyltransferase (EC 2.1.3.2), encoded by 457395.6.2636_5.peg.
- (S)-dihydroorotate + Water <=> N-Carbamoyl-L-aspartate + proton in the cytosol. Dihydroorotase (EC 3.5.2.3), encoded by 457395.6.2432_6.peg.
- ATP + L-glutamine + Water + UTP => ADP + CTP + L-glutamate + 2 proton + hydrogenphosphate in the cytosol. CTP Synthase (Glutamine) (EC 6.3.4.2), encoded by 457395.6.2622_19.peg.
- (S)-dihydroorotate + O2 => Hydrogen peroxide + Orotate in the cytosol. (S)-Dihydroorotateoxygen oxidoreductase (EC 1.3.3.1), encoded by 457395.6.peg.2670 and 457395.6.peg.2671.
- Orotate + 5-Phospho-alpha-D-ribose 1-diphosphate => Orotidine 5-phosphate + Diphosphate in the cytosol. Orotidine-5-phosphate pyrophosphate phosphoribosyltransferase (EC 2.4.2.10), encoded by 457395.6.968_13.peg.
- proton + Orotidine 5-phosphate => Carbon dioxide + UMP in the cytosol. Orotidine-5-Phosphate Decarboxylase (EC 4.1.1.23), encoded by 457395.6.579_14.peg.
- ATP + Uridine => ADP + proton + UMP in the cytosol. Uridine Kinase (ATP:Uridine) (EC 2.7.1.213, 2.7.1.48), encoded by 457395.6.peg.2336 or 457395.6.peg.3212.
- Cytidine + dCTP => CMP + dCDP + proton in the cytosol. cytidine kinase (dCTP:Cytidine) (EC 2.7.1.48), encoded by 457395.6.peg.2336.
- Cytidine + dUTP => CMP + dUDP + proton in the cytosol. cytidine kinase (dUTP:Cytidine) (EC 2.7.1.48), encoded by 457395.6.peg.2336.
- Cytidine + dATP => CMP + dADP + proton in the cytosol. cytidine kinase (dATP:Cytidine) (EC 2.7.1.48), encoded by 457395.6.peg.2336.
- Cytidine + dGTP => CMP + dGDP + proton in the cytosol. cytidine kinase (dGTP:Cytidine) (EC 2.7.1.48), encoded by 457395.6.peg.2336.
- Cytidine + dTTP => CMP + dTDP + proton in the cytosol. cytidine kinase (dTTP:Cytidine) (EC 2.7.1.48), encoded by 457395.6.peg.2336.
- GTP + Uridine => GDP + proton + UMP in the cytosol. uridine kinase (GTP:Uridine) (EC 2.7.1.48), encoded by 457395.6.peg.2336 or 457395.6.peg.3212.
- ITP(3-) + Uridine => proton + IDP(3-) + UMP in the cytosol. uridine kinase (ITP:Uridine) (EC 2.7.1.48), encoded by 457395.6.peg.2336 or 457395.6.peg.3212.
- Uridine + UTP => proton + UDP + UMP in the cytosol. uridine kinase (UTP:Uridine) (EC 2.7.1.48), encoded by 457395.6.peg.2336.
- dCTP + Uridine => dCDP + proton + UMP in the cytosol. uridine kinase (dCTP:Uridine) (EC 2.7.1.48), encoded by 457395.6.peg.2336.
- dUTP + Uridine => dUDP + proton + UMP in the cytosol. uridine kinase (dUTP:Uridine) (EC 2.7.1.48), encoded by 457395.6.peg.2336.
- dATP + Uridine => dADP + proton + UMP in the cytosol. uridine kinase (dATP:Uridine) (EC 2.7.1.48), encoded by 457395.6.peg.2336.
- dGTP + Uridine => dGDP + proton + UMP in the cytosol. uridine kinase (dGTP:Uridine) (EC 2.7.1.48), encoded by 457395.6.peg.2336.
- dTTP + Uridine => dTDP + proton + UMP in the cytosol. uridine kinase (dTTP:Uridine) (EC 2.7.1.48), encoded by 457395.6.peg.2336.
- alpha-D-Ribose 5-phosphate + uracil <=> Water + Pseudouridine 5-phosphate in the cytosol. yUMP synthetase (EC 4.2.1.70), encoded by (457395.6.peg.1726 and 457395.6.peg.3501) or (457395.6.peg.2619 and 457395.6.peg.4004 and 457395.6.peg.4518).

Genes: 457395.6.2636_5.peg, 457395.6.276_1.peg, 457395.6.277_4.peg, 457395.6.4576_1.peg, 457395.6.2622_19.peg, 457395.6.peg.2670, 457395.6.peg.2671, 457395.6.2432_6.peg, 457395.6.579_14.peg, 457395.6.968_13.peg, 457395.6.peg.2336, 457395.6.peg.3212, 457395.6.peg.1726, 457395.6.peg.3501, 457395.6.peg.2619, 457395.6.peg.4004, 457395.6.peg.4518